PWY1ZNC-1 in an organism or community that the file does not name
Subsystem of output_orthofinder_from_CFT073 (PaulineGHG/aucomana), a genome-scale metabolic model of an organism or community that the file does not name. It holds 3 reactions and 4 genes.

1. Sulfate adenylyltransferase (SULFATE-ADENYLYLTRANS-RXN)
   H+ + ATP + sulfate ⇌ adenosine 5'-phosphosulfate + diphosphate  (cytosol)
   Genes: (SF2774) or (SF2775)

2. Adenylylsulfate kinase (ADENYLYLSULFKIN-RXN)
   adenosine 5'-phosphosulfate + ATP → H+ + 3'-phosphoadenylyl-sulfate + ADP  (cytosol)
   Genes: SF2773

3. Phosphoadenosine phosphosulfate reductase (1.8.4.8-RXN)
   3'-phosphoadenylyl-sulfate + a reduced thioredoxin → adenosine 3',5'-bisphosphate + an oxidized thioredoxin + sulfite + 2 H+  (cytosol)
   Genes: SF2778

Genes: SF2778, SF2773, SF2774, SF2775